One subsystem of 727.972 (emmamglass/Bacterial_Pathogens_GENRE_Database), a genome-scale metabolic model of Haemophilus influenzae: 6 reactions and 10 genes.
The model file names no subsystems; reactions are grouped by the subsystem or pathway that their identifiers have in BiGG, VMH, KEGG or MetaCyc, so a group may be only a fragment of its pathway.
Identifiers like hit:NTHI1931 are KEGG genes, often of other species, which seem to stand in for this genome's matching genes.

reaction | equation | compartment | EC | gene rule | PMID
Glycerone-Phosphate Phosphate-Lyase (Methylglyoxal-Forming) | Glycerone-phosphate → Phosphate + 2-Oxopropanal | cytosol | 4.2.3.3 | hit:NTHI1931 | -
Acetoacetyl-CoA:acetate CoA-transferase | Acetate + Acetoacetyl-CoA ⇌ Acetyl-CoA + Acetoacetate | cytosol | 2.8.3.-, 2.8.3.8 | hit:NTHI0935 or hit:NTHI0934 | -
2-oxobutanoate:ferredoxin 2-oxidoreductase (CoA-propanoylating) | CoA + 2-Oxobutyrate + 2 Oxidizedferredoxin ⇌ Propionyl-CoA + CO2 + H+ + 2 Reducedferredoxin | cytosol | 1.2.7.1, 1.2.7.2 | carg:RSJ17_19510 or mpz:Marpi_1565 or mol:YLM1_0215 | -
2-Oxobutanoate formate lyase | CoA + 2-Oxobutyrate ⇌ Formate + Propionyl-CoA | cytosol | 2.3.1.-, 2.3.1.54 | bhud:A6A11_07110 or hin:HI0180 | -
PTAALT-RXN | Phosphate + Propionyl-CoA ⇌ CoA + Propionyl phosphate | cytosol | 2.3.1.-, 2.3.1.222, 2.3.1.8 | hiu:HIB_13610 | -
ATP:propanoate phosphotransferase | Propionate + ATP ⇌ Propionyl phosphate + ADP | cytosol | 2.7.2.1, 2.7.2.15 | hiu:HIB_13620 | -

Subsystem: Propanoate metabolism